AGORA 1.03 Prevotella buccae ATCC 33574: Aminosugar metabolism
Organism: Prevotella buccae ATCC 33574
12 reactions and 13 genes.

1. N-Acetylglucosamine 2-Epimerase (ACGAM2E), EC 5.1.3.8
   N-acetyl-D-glucosamine <=> N-acetyl-D-mannosamine  (cytosol)
   Genes: g.3531.peg.241

2. UDP-N-acetyl-D-glucosamine 2-epimerase (Hydrolysis) (UAG2EMA), EC 3.2.1.183, 5.1.3.14, 5.1.3.7
   H2O + UDP-N-acetyl-alpha-D-glucosamine(2-) <=> N-acetyl-D-mannosamine + H+ + UDP  (cytosol)
   Genes: g.3531.peg.82

3. N-Acetyl-D-glucosamine amidohydrolase (ACGAMH)
   N-acetyl-D-glucosamine + H2O => acetate + D-Glucosamine  (cytosol)
   Genes: g.3531.peg.351

4. UDP-N-Acetylglucosamine Diphosphorylase (UAGDP), EC 2.7.7.23
   N-Acetyl-D-glucosamine 1-phosphate + H+ + UTP => Diphosphate + UDP-N-acetyl-alpha-D-glucosamine(2-)  (cytosol)
   Genes: unknown gene

5. UDP-N-acetylglucosamine 2-epimerase (UAG2E), EC 5.1.3.14
   UDP-N-acetyl-alpha-D-glucosamine(2-) <=> UDP-N-acetyl-D-mannosamine  (cytosol)
   Genes: g.3531.peg.82

6. beta-1,4-N-acetylmannosaminyltransferase (UACMAMAT)
   UDP-N-acetyl-D-mannosamine + Undecaprenyl diphospho N-acetyl-glucosamine <=> N-Acetyl-beta-D-mannosaminyl-1,4-N-acetyl-D- glucosaminyldiphosphoundecaprenol + H+ + UDP  (cytosol)
   Genes: g.3531.peg.1554 or g.3531.peg.1637

7. UDP-N-Acetylglucosamine 4-Epimerase (UAG4E), EC 5.1.3.2, 5.1.3.7
   UDP-N-acetyl-alpha-D-glucosamine(2-) <=> UDP-N-acetyl-D-galactosamine(2-)  (cytosol)
   Genes: g.3531.peg.1504

8. UDP-N-acetylglucosamine acyltransferase (UAGAAT), EC 2.3.1.129
   (R)-3-Hydroxytetradecanoyl-[acyl-carrier protein] + UDP-N-acetyl-alpha-D-glucosamine(2-) <=> acyl carrier protein + UDP-3-O-(3-hydroxytetradecanoyl)-N-acetylglucosamine  (cytosol)
   Genes: g.3531.peg.395 or g.3531.peg.2162

9. UDP-N-acetylglucosamine 1-carboxyvinyltransferase (EC 2.5.1.7) (UAGCVT_r)
   Phosphoenolpyruvate + UDP-N-acetyl-alpha-D-glucosamine(2-) <=> phosphate + UDP-N-acetyl-3-O-(1-carboxyvinyl)-D-glucosamine  (cytosol)
   Genes: g.3531.peg.1476

10. UDPgalactopyranose mutase (UDPGALM), EC 5.4.99.9
   UDP-D-galactose(2-) => UDP-D-galacto-1,4-furanose  (cytosol)
   Genes: g.3531.peg.248 or g.3531.peg.482

11. Glucosamine-6-Phosphate Deaminase (G6PDA), EC 3.5.99.6
   D-Glucosamine 6-phosphate + H2O => D-Fructose 6-phosphate + Ammonium  (cytosol)
   Genes: g.3531.peg.2043

12. Glutamine-Fructose-6-Phosphate Transaminase (GF6PTA), EC 2.6.1.16
   D-Fructose 6-phosphate + L-glutamine => D-Glucosamine 6-phosphate + L-glutamate(1-)  (cytosol)
   Genes: 873513.3.peg.1180